Murein Recycling in an organism or community that the file does not name
Subsystem of P_copri (behzadk/ParaGEM), a genome-scale metabolic model of an organism or community that the file does not name. It holds 23 reactions and 12 genes.
The model file names no subsystems; reactions are grouped by the subsystem or pathway that their identifiers have in BiGG, VMH, KEGG or MetaCyc, so a group may be only a fragment of its pathway.

reaction | equation | compartment | EC | gene rule | PMID
L-alanyl-gamma-L-glutamate peptidase | L-alanine-L-glutamate + H2O -> L-Alanine + L-Glutamate | cytosol | 3.4.13.18 | EFB36020_1 or EFB36545_1 | -
Murein D,D-endopeptidase (murein5px4p) (periplasm) | H2O + Two disacharide linked murein units, pentapeptide crosslinked tetrapeptide (A2pm->D-ala) (middle of chain) -> Two linked disacharide pentapeptide and tetrapeptide murein units (uncrosslinked, middle of chain) | periplasm | - | EFB33836_1 | -
Murein D,D-endopeptidase (murein4px4px4p) (periplasm) | H2O + Three disacharide linked murein units (tetrapeptide crosslinked tetrapeptide (A2pm->D-ala) & tetrapeptide corsslinked tetrapeptide (A2pm->D-ala)) (middle of chain) -> Three disacharide linked murein units (tetrapeptide crosslinked tetrapeptide (A2pm->D-ala), one uncrosslinked tetrapaptide) (middle of chain) | periplasm | - | EFB33836_1 | -
Murein lytic transglycosylase (murein4px4p4p) (periplasm) | Three disacharide linked murein units (tetrapeptide crosslinked tetrapeptide (A2pm->D-ala), one uncrosslinked tetrapaptide) (middle of chain) -> N-Acetyl-D-glucosamine(anhydrous)N-Acetylmuramyl-tetrapeptide + Two disacharide linked murein units, tetrapeptide corsslinked tetrapeptide (A2pm->D-ala) (middle of chain) | periplasm | - | EFB36007_1 or EFB36531_1 | -
N-Acetyl-D-glucosamine(anhydrous)N-Acetylmuramyl-tetrapeptide amidase (periplasm) | N-Acetyl-D-glucosamine(anhydrous)N-Acetylmuramyl-tetrapeptide + H2O -> L-alanine-D-glutamate-meso-2,6-diaminoheptanedioate-D-alanine + N-Acetyl-D-glucosamine(anhydrous)N-Acetylmuramic acid | periplasm | - | EFB35455_1 | -
GlcNAc-anhMurNAc transport in via proton symport (periplasm) | N-Acetyl-D-glucosamine(anhydrous)N-Acetylmuramic acid [periplasm] + H+ [periplasm] -> N-Acetyl-D-glucosamine(anhydrous)N-Acetylmuramic acid [cytosol] + H+ [cytosol] | several | - | EFB36965_1 | -
N-Acetyl-D-glucosamine(anhydrous)N-Acetylmuramyl beta -1,4-N-acetylglucosaminidase | N-Acetyl-D-glucosamine(anhydrous)N-Acetylmuramic acid + H2O -> N-Acetyl-D-glucosamine + 1,6-anhydrous-N-Acetylmuramate | cytosol | - | - | -
N-acetylglucosamine kinase | N-Acetyl-D-glucosamine + ATP -> N-Acetyl-D-glucosamine 6-phosphate + ADP + H+ | cytosol | 2.7.1.59 | - | -
1,6-anhydrous-N-Acetylmuramate kinase | 1,6-anhydrous-N-Acetylmuramate + ATP + H2O -> N-acetylmuramate 6-phosphate + ADP + H+ | cytosol | - | - | -
GlcNAc-anhMurNAc tetrapeptide transport in via proton symport (periplasm) | N-Acetyl-D-glucosamine(anhydrous)N-Acetylmuramyl-tetrapeptide [periplasm] + H+ [periplasm] -> N-Acetyl-D-glucosamine(anhydrous)N-Acetylmuramyl-tetrapeptide [cytosol] + H+ [cytosol] | several | - | EFB36965_1 | -
N-Acetyl-D-glucosamine(anhydrous)N-Acetylmuramyl-tetrapeptide amidase | N-Acetyl-D-glucosamine(anhydrous)N-Acetylmuramyl-tetrapeptide + H2O -> L-alanine-D-glutamate-meso-2,6-diaminoheptanedioate-D-alanine + N-Acetyl-D-glucosamine(anhydrous)N-Acetylmuramic acid | cytosol | - | EFB35455_1 | -
Tetrapeptide L,D-carboxypeptidase | L-alanine-D-glutamate-meso-2,6-diaminoheptanedioate-D-alanine + H2O -> L-alanine-D-glutamate-meso-2,6-diaminoheptanedioate + D-Alanine | cytosol | - | - | -
UDP-N-acetylmuramate:L-alanyl-gamma-D-glutamyl-meso-diaminopimelate ligase | L-alanine-D-glutamate-meso-2,6-diaminoheptanedioate + ATP + UDP-N-acetylmuramate -> ADP + H+ + Phosphate + UDP-N-acetylmuramoyl-L-alanyl-D-gamma-glutamyl-meso-2,6-diaminopimelate | cytosol | - | - | -
N-Acetyl-D-glucosamine(anhydrous)N-Acetylmuramyl-tetrapeptide beta -1,4-N-acetylglucosaminidase | N-Acetyl-D-glucosamine(anhydrous)N-Acetylmuramyl-tetrapeptide + H2O -> N-Acetyl-D-glucosamine + 1,6-anhydrous-N-Acetylmuramyl-tetrapeptide | cytosol | - | - | -
Anhydrous-N-Acetylmuramyl-tetrapeptide amidase | 1,6-anhydrous-N-Acetylmuramyl-tetrapeptide + H2O -> L-alanine-D-glutamate-meso-2,6-diaminoheptanedioate-D-alanine + 1,6-anhydrous-N-Acetylmuramate | cytosol | - | EFB35455_1 | -
Murein D,D-endopeptidase (murein4px4p) (periplasm) | H2O + Two disacharide linked murein units, tetrapeptide corsslinked tetrapeptide (A2pm->D-ala) (middle of chain) -> Two linked disacharide tetrapeptide murein units (uncrosslinked, middle of chain) | periplasm | - | EFB33836_1 | -
Murein lytic transglycosylase (murein4p4p) (periplasm) | Two linked disacharide tetrapeptide murein units (uncrosslinked, middle of chain) -> 2 N-Acetyl-D-glucosamine(anhydrous)N-Acetylmuramyl-tetrapeptide | periplasm | - | EFB36007_1 or EFB36531_1 | -
Murein L,D-endopeptidase (murein5px3p) (periplasm) | H2O + Two disacharide linked murein units, pentapeptide corsslinked tripeptide (A2pm->A2pm) (middle of chain) -> Two linked disacharide pentapeptide and tripeptide murein units (uncrosslinked, middle of chain) | periplasm | - | EFB34275_1 or EFB34385_1 or EFB35130_1 or EFB36555_1 or EFB36900_1 | -
Murein lytic transglycosylase (murein4p3p) (periplasm) | Two linked disacharide tetrapeptide and tripeptide murein units (uncrosslinked, middle of chain) -> N-Acetyl-D-glucosamine(anhydrous)N-Acetylmuramyl-tripeptide + N-Acetyl-D-glucosamine(anhydrous)N-Acetylmuramyl-tetrapeptide | periplasm | - | EFB36007_1 or EFB36531_1 | -
N-Acetyl-D-glucosamine(anhydrous)N-Acetylmuramyl-tripeptide amidase (periplasm) | N-Acetyl-D-glucosamine(anhydrous)N-Acetylmuramyl-tripeptide + H2O -> L-alanine-D-glutamate-meso-2,6-diaminoheptanedioate + N-Acetyl-D-glucosamine(anhydrous)N-Acetylmuramic acid | periplasm | - | EFB35455_1 | -
GlcNAc-anhMurNAc tripeptide transport in via proton symport (periplasm) | N-Acetyl-D-glucosamine(anhydrous)N-Acetylmuramyl-tripeptide [periplasm] + H+ [periplasm] -> N-Acetyl-D-glucosamine(anhydrous)N-Acetylmuramyl-tripeptide [cytosol] + H+ [cytosol] | several | - | EFB36965_1 | -
N-Acetyl-D-glucosamine(anhydrous)N-Acetylmuramyl-tripeptide amidase | N-Acetyl-D-glucosamine(anhydrous)N-Acetylmuramyl-tripeptide + H2O -> L-alanine-D-glutamate-meso-2,6-diaminoheptanedioate + N-Acetyl-D-glucosamine(anhydrous)N-Acetylmuramic acid | cytosol | - | EFB35455_1 | -
Murein lytic transglycosylase (murein3p3p) (periplasm) | Two linked disacharide tripeptide murein units (uncrosslinked, middle of chain) -> 2 N-Acetyl-D-glucosamine(anhydrous)N-Acetylmuramyl-tripeptide | periplasm | - | EFB36007_1 or EFB36531_1 | -